Results_151006_Anaerobic_0.25_iMM904_NADcorrected_1127_FTHFLm_g_m_n_c (tlawrence3/Tasmanian-Devil): genome-scale metabolic model of Saccharomyces cerevisiae S288C
File Results_151006_Anaerobic_0.25_iMM904_NADcorrected_1127_FTHFLm_g_m_n_c.mat in the GitHub repository tlawrence3/Tasmanian-Devil.
iMM904_NADcorrected_1127_FTHFLm_g_m_n_c

The model has 588 reactions, 530 metabolites and 357 genes. Metabolites by compartment: cytosol 304, mitochondrion 104, extracellular space 91, peroxisome 14, endoplasmic reticulum 8, vacuole 6, nucleus 3.
The model file names no subsystems; reactions are grouped by the subsystem or pathway that their identifiers have in BiGG, VMH, KEGG or MetaCyc, so a group may be only a fragment of its pathway.

Subsystems (reactions, genes):
- Transport, extracellular: 79, 41
- Transport, Mitochondrial: 67, 6
- Exchange and demand reactions: 52, 0
- Nucleotide Salvage Pathway: 37, 13
- Alternate Carbon Metabolism: 19, 34
- Complex Alcohol Metabolism: 16, 14
- Purine and Pyrimidine Biosynthesis: 16, 19
- Reactions with no subsystem: 15, 21
- Tyrosine, Tryptophan, and Phenylalanine Metabolism: 14, 14
- Sterol Metabolism: 14, 11
- Cofactor and Prosthetic Group Biosynthesis: 14, 2
- Pyruvate metabolism: 13, 18
- Glycolysis / Gluconeogenesis: 13, 24
- Valine, leucine, and isoleucine metabolism: 12, 8
- Transport, Peroxisomal: 12, 0
- Pentose phosphate pathway: 12, 17
- Arginine and proline metabolism: 11, 7
- Threonine and Lysine Metabolism: 10, 8
- Transport: 10, 9
- Citric Acid Cycle: 9, 14
- Histidine metabolism: 9, 11
- Transport, Endoplasmic Reticular: 8, 0
- Methionine Metabolism: 8, 8
- Transport, Vacuolar: 6, 0
- Ubiquinone Biosynthesis: 5, 0
- Thiamine metabolism: 5, 0
- Alanine and Aspartate Metabolism: 5, 7
- Fatty Acid Metabolism: 5, 5
- Oxidative Phosphorylation: 5, 24
- Folate Metabolism: 5, 3
- Glycine and Serine Metabolism: 5, 6
- Glutamate metabolism: 5, 3
- Cysteine Metabolism: 4, 6
- Transport, Nuclear: 4, 0
- Sterol Biosynthesis: 4, 5
- Fatty acid elongation: 4, 4
- Cholesterol metabolism: 4, 4
- Starch and sucrose metabolism: 3, 10
- Tryptophan metabolism: 3, 3
- Glycine, serine and threonine metabolism: 3, 5
- Quinone Biosynthesis: 2, 0
- Heme Biosynthesis: 2, 0
- Urea cycle/amino group metabolism: 2, 1
- Glycine, serine, alanine, and threonine metabolism: 2, 2
- Butanoate metabolism: 2, 1
- Glycerolipid metabolism: 2, 2
- Galactose metabolism: 2, 3
- Purine synthesis: 2, 2
- Propanoate metabolism: 1, 0
- Transport of unknown mechanism: 1, 0
- Other Amino Acid Metabolism: 1, 0
- Lysine metabolism: 1, 0
- IMP Biosynthesis: 1, 1
- Asparagine metabolism: 1, 4
- Steroid biosynthesis: 1, 1
- Carnitine shuttle: 1, 2
- Fatty acid biosynthesis: 1, 0
- Fatty Acid Degradation: 1, 3
- Glycerophospholipid metabolism: 1, 1
- Proline Metabolism: 1, 0
- Terpenoid backbone biosynthesis: 1, 0
- GlycolysisGluconeogenesis: 1, 1
- Glutathione metabolism: 1, 5
- --: 1, 0
- Methylglyoxal Metabolism: 1, 0
- NAD Biosynthesis: 1, 0
- Purine metabolism: 1, 1
- Phospholipid Biosynthesis: 1, 0
- TCA cycle: 1, 2
- Anaplerotic Reactions: 1, 1
- Aromatic Compounds Degradation, Phenylacetyl CoA Catabolom: 1, 4
- D-Alanine metabolism: 1, 0
- Nucleotides: 1, 1
- Fructose and mannose metabolism: 1, 1
- Methionine and cysteine metabolism: 1, 0